One subsystem of Lactobacillus rhamnosus strain Lrh3 (Tjmoutinho/Lactobacillus), a genome-scale metabolic model of Lacticaseibacillus rhamnosus: 11 reactions and 9 genes.
The model file names no subsystems; reactions are grouped by the subsystem or pathway that their identifiers have in BiGG, VMH, KEGG or MetaCyc, so a group may be only a fragment of its pathway.

1. 5-methyltetrahydrofolate:NADP+ oxidoreductase, EC 1.5.1.20
   NADP + 5-Methyltetrahydrofolate ⇌ NADPH + H+ + 5-10-Methylenetetrahydrofolate  (cytosol)
   Genes: 47715_._157_._peg_._2270

2. 5,10-methylenetetrahydrofolate:NADP+ oxidoreductase, EC 1.5.1.5
   NADP + 5-10-Methylenetetrahydrofolate ⇌ NADPH + 5-10-Methenyltetrahydrofolate  (cytosol)
   Genes: 47715_._157_._peg_._3075 and 47715_._157_._peg_._3075

3. 5,10-Methenyltetrahydrofolate 5-hydrolase(decyclizing), EC 3.5.4.9
   H2O + 5-10-Methenyltetrahydrofolate ⇌ H+ + 10-Formyltetrahydrofolate  (cytosol)
   Genes: (47715_._157_._peg_._1661 or 47715_._157_._peg_._1716) or (47715_._157_._peg_._3075 and 47715_._157_._peg_._3075)

4. Formate:tetrahydrofolate ligase (ADP-forming), EC 6.3.4.3
   ATP + Formate + Tetrahydrofolate ⇌ ADP + Phosphate + 10-Formyltetrahydrofolate  (cytosol)
   Genes: 47715_._157_._peg_._1661 or 47715_._157_._peg_._1716

5. rxn03005, EC 2.1.2.2
   2 H+ + Tetrahydrofolate + N-Formyl-GAR ⇌ H2O + 5-10-Methenyltetrahydrofolate + GAR  (cytosol)
   Genes: 47715_._157_._peg_._2708

6. S-Aminomethyldihydrolipoylprotein:(6S)-tetrahydrofolate aminomethyltransferase (ammonia-forming), EC 2.1.2.10
   H2O + 5-10-Methenyltetrahydrofolate ⇌ H+ + 5-Formyltetrahydrofolate  (cytosol)
   Genes: 47715_._157_._peg_._2708

7. 5-Formyltetrahydrofolate:L-glutamate N-formiminotransferase, EC 2.1.2.5
   L-Glutamate + 5-Formyltetrahydrofolate ⇌ H+ + Tetrahydrofolate + N-Formyl-L-glutamate  (cytosol)
   Genes: 47715_._157_._peg_._1144 or 47715_._157_._peg_._709

8. 5,6,7,8-Tetrahydrofolate:NADP+ oxidoreductase, EC 1.5.1.3
   NADP + Tetrahydrofolate ⇌ NADPH + H+ + Dihydrofolate  (cytosol)
   Genes: 47715_._157_._peg_._1919

9. Dihydrofolate:NADP+ oxidoreductase, EC 1.5.1.3
   NADP + Dihydrofolate ⇌ NADPH + H+ + Folate  (cytosol)
   Genes: 47715_._157_._peg_._1919

10. 5-Formyltetrahydrofolate cyclo-ligase (ADP-forming), EC 6.3.3.2
   ATP + 5-Formyltetrahydrofolate → ADP + Phosphate + 5-10-Methenyltetrahydrofolate  (cytosol)
   Genes: 47715_._157_._peg_._1561

11. 5-methyltetrahydrofolate:NAD+ oxidoreductase, EC 1.5.1.20
   NAD + 5-Methyltetrahydrofolate ⇌ NADH + H+ + 5-10-Methylenetetrahydrofolate  (cytosol)
   Genes: 47715_._157_._peg_._2270

Genes: 47715_._157_._peg_._2270, 47715_._157_._peg_._3075, 47715_._157_._peg_._1144, 47715_._157_._peg_._709, 47715_._157_._peg_._1661, 47715_._157_._peg_._1716, 47715_._157_._peg_._1561, 47715_._157_._peg_._2708, 47715_._157_._peg_._1919

Subsystem: One carbon pool by folate